C_symbiosum (DriesClose/Validation-PaRMMoSaHN): genome-scale metabolic model of an organism or community that the file does not name
File C_symbiosum_gapseq_an.xml in the GitHub repository DriesClose/Validation-PaRMMoSaHN.
gapseq version: 1.4.0; Sequence DB md5sum: 954ab58 (2024-11-06, Bacteria)

The model has 2052 reactions, 1830 metabolites and 725 genes. Metabolites by compartment: cytosol 1647, extracellular space 166, periplasm 17.

Subsystems (reactions, genes):
- Reactions with no subsystem: 320, 125
- Exchange and demand reactions: 168, 0
- oleate beta-oxidation: 103, 15
- palmitate biosynthesis II (type II fatty acid synthase): 95, 12
- stearate biosynthesis II (bacteria and plants): 95, 12
- PWY-8279: 86, 12
- phytol degradation: 82, 12
- fatty acid salvage: 81, 10
- stearate biosynthesis IV: 81, 11
- valproate beta-oxidation: 66, 15
- anteiso-branched-chain fatty acid biosynthesis: 66, 15
- odd iso-branched-chain fatty acid biosynthesis: 66, 15
- even iso-branched-chain fatty acid biosynthesis: 66, 15
- sphingosine and sphingosine-1-phosphate metabolism: 65, 8
- 2-methyl-branched fatty acid beta-oxidation: 65, 15
- mycolate biosynthesis: 65, 15
- platensimycin biosynthesis: 62, 12
- palmitoleate biosynthesis I (from (5Z)-dodec-5-enoate): 62, 12
- fatty acid elongation -- saturated: 61, 10
- serotonin degradation: 60, 7
- noradrenaline and adrenaline degradation: 60, 7
- fatty acid beta-oxidation I: 60, 10
- fatty acid beta-oxidation II (peroxisome): 60, 10
- benzoyl-CoA biosynthesis: 60, 10
- fatty acid beta-oxidation VI (peroxisome): 60, 10
- octane oxidation: 59, 2
- fatty acid alpha-oxidation II: 58, 1
- ceramide degradation by alpha-oxidation: 58, 1
- ceramide and sphingolipid recycling and degradation (yeast): 58, 1
- streptorubin B biosynthesis: 58, 10
- (5Z)-dodecenoate biosynthesis I: 56, 10
- 8-amino-7-oxononanoate biosynthesis I: 56, 10
- gondoate biosynthesis (anaerobic): 56, 10
- oleate biosynthesis IV (anaerobic): 56, 10
- (5Z)-dodecenoate biosynthesis II: 56, 10
- (8E,10E)-dodeca-8,10-dienol biosynthesis: 54, 15
- tetradecanoate biosynthesis (mitochondria): 53, 12
- cis-vaccenate biosynthesis: 52, 12
- suberin monomers biosynthesis: 51, 6
- heterolactic fermentation: 50, 20
- cutin biosynthesis: 47, 0
- stearate biosynthesis I (animals and fungi): 47, 0
- sporopollenin precursors biosynthesis: 47, 0
- octanoyl-[acyl-carrier protein] biosynthesis (mitochondria, yeast): 47, 10
- ethanol degradation II: 45, 6
- aromatic biogenic amine degradation (bacteria): 45, 2
- L-tryptophan degradation X (mammalian, via tryptamine): 44, 5
- adipate biosynthesis: 44, 10
- adipate degradation: 44, 10
- glycolysis I (from glucose 6-phosphate): 43, 14
- putrescine degradation III: 43, 2
- dopamine degradation: 43, 2
- glycolysis III (from glucose): 42, 13
- phenylacetate degradation I (aerobic): 42, 10
- benzoyl-CoA degradation I (aerobic): 42, 10
- stearate biosynthesis III (fungi): 42, 11
- cholesterol degradation to androstenedione I (cholesterol oxidase): 41, 6
- cholesterol degradation to androstenedione II (cholesterol dehydrogenase): 41, 6
- docosahexaenoate biosynthesis III (6-desaturase, mammals): 41, 7
- (4Z,7Z,10Z,13Z,16Z)-docosapentaenoate biosynthesis (6-desaturase): 41, 7
- methyl ketone biosynthesis (engineered): 41, 7
- pyruvate fermentation to hexanol (engineered): 40, 10
- palmitate biosynthesis I (type I fatty acid synthase): 40, 13
- glycolysis II (from fructose 6-phosphate): 39, 13
- L-glutamate degradation V (via hydroxyglutarate): 39, 21
- androstenedione degradation: 39, 7
- oleate biosynthesis I (plants): 39, 2
- 8-amino-7-oxononanoate biosynthesis IV: 39, 7
- BIFIDOSHUNT2: 38, 16
- 4-hydroxybenzoate biosynthesis III (plants): 38, 6
- androstenedione degradation II (anaerobic): 38, 6
- pyrimidine deoxyribonucleotides de novo biosynthesis I: 37, 30
- pyrimidine deoxyribonucleotides de novo biosynthesis II: 37, 8
- Bifidobacterium shunt: 37, 16
- salidroside biosynthesis: 37, 7
- pyruvate fermentation to isobutanol (engineered): 36, 15
- 3-hydroxypropanoate/4-hydroxybutanate cycle: 36, 21
- glycolysis IV (plant cytosol): 36, 13
- pyrimidine deoxyribonucleotides de novo biosynthesis III: 35, 30
- fatty acid biosynthesis initiation (type I): 35, 17
- phenylethanol biosynthesis: 35, 7
- capsaicin biosynthesis: 35, 1
- Spodoptera littoralis pheromone biosynthesis: 35, 10
- long chain fatty acid ester synthesis (engineered): 34, 6
- mitochondrial NADPH production (yeast): 34, 5
- pyruvate fermentation to butanol I: 34, 19
- formaldehyde assimilation II (assimilatory RuMP Cycle): 34, 11
- long-chain fatty acid activation: 33, 0
- wax esters biosynthesis II: 33, 0
- gamma-linolenate biosynthesis II (animals): 33, 0
- linoleate biosynthesis II (animals): 33, 0
- phosphatidylcholine acyl editing: 33, 0
- 6-gingerol analog biosynthesis (engineered): 33, 0
- alkane biosynthesis II: 33, 0
- icosapentaenoate biosynthesis II (6-desaturase, mammals): 33, 0
- icosapentaenoate biosynthesis III (8-desaturase, mammals): 33, 0
- ethanol degradation IV: 31, 2
- dZTP biosynthesis: 31, 5
- L-isoleucine degradation I: 31, 15
- tunicamycin biosynthesis: 30, 4
- adenosine nucleotides degradation I: 30, 9
- (R)- and (S)-3-hydroxybutanoate biosynthesis (engineered): 30, 8
- inosine 5'-phosphate degradation: 29, 10
- adenosine nucleotides degradation II: 29, 8
- pyruvate fermentation to butanol II (engineered): 29, 11
- detoxification of reactive carbonyls in chloroplasts: 29, 6
- 4-oxopentanoate degradation: 29, 8
- guanosine nucleotides degradation II: 28, 7
- guanosine nucleotides degradation I: 28, 7
- ethanol degradation III: 28, 1
- pyruvate fermentation to butanoate: 28, 14
- 1,3-propanediol biosynthesis (engineered): 28, 8
- L-phenylalanine degradation IV (mammalian, via side chain): 28, 6
- propanoate fermentation to 2-methylbutanoate: 28, 13
- L-arabinose degradation II: 28, 8
- Rubisco shunt: 27, 9
- guanosine nucleotides degradation III: 27, 8
- formaldehyde assimilation III (dihydroxyacetone cycle): 27, 15
- D-arabinose degradation V: 27, 8
- pyridine nucleotide cycling (plants): 26, 10
- histamine degradation: 26, 2
- hypotaurine degradation: 26, 3
- methylglyoxal degradation III: 26, 6
- D-galactose degradation IV: 26, 6
- Calvin-Benson-Bassham cycle: 25, 10
- glutaryl-CoA degradation: 25, 15
- fatty acid alpha-oxidation I (plants): 25, 1
- alkane oxidation: 25, 1
- limonene degradation IV (anaerobic): 25, 1
- 3-methylbutanol biosynthesis (engineered): 25, 12
- PWY-8427: 25, 6
- petroselinate biosynthesis: 25, 10
- glycogen degradation I: 24, 7
- pyrimidine deoxyribonucleotides biosynthesis from CTP: 24, 29
- homocysteine and cysteine interconversion: 24, 3
- L-isoleucine biosynthesis I (from threonine): 23, 13
- pyrimidine deoxyribonucleotides de novo biosynthesis IV: 23, 29
- PWY-8404: 23, 10
- butanol and isobutanol biosynthesis (engineered): 22, 14
- MUC-GLYCAN DEG: 22, 1
- gluconeogenesis I: 22, 15
- L-tryptophan degradation V (side chain pathway): 22, 6
- sitosterol degradation to androstenedione: 22, 3
- unsaturated, even numbered fatty acid beta-oxidation: 22, 4
- L-isoleucine biosynthesis III: 21, 10
- L-valine biosynthesis: 21, 10
- adenosine deoxyribonucleotides de novo biosynthesis II: 21, 6
- guanosine deoxyribonucleotides de novo biosynthesis II: 21, 6
- glycolysis V (Pyrococcus): 21, 7
- 2-methylpropene degradation: 21, 6
- methyl tert-butyl ether degradation: 21, 6
- glycogen degradation II: 21, 5
- L-valine degradation II: 21, 7
- L-leucine degradation III: 21, 7
- L-isoleucine degradation II: 21, 7
- adenine and adenosine salvage III: 20, 6
- ethanolamine utilization: 20, 9
- L-tyrosine degradation III: 20, 10
- L-phenylalanine degradation III: 20, 10
- TYR-DEG-4HPAC: 20, 1
- pyruvate fermentation to ethanol III: 20, 6
- (S)-propane-1,2-diol degradation: 20, 10
- L-methionine biosynthesis I: 20, 3
- bacterial bioluminescence: 20, 2
- tRNA charging: 20, 23
- L-isoleucine biosynthesis IV: 19, 10
- guanosine ribonucleotides de novo biosynthesis: 19, 6
- guanine and guanosine salvage II: 19, 5
- pyruvate fermentation to ethanol I: 19, 7
- acetylene degradation: 19, 8
- sucrose biosynthesis II: 19, 6
- L-phenylalanine degradation VI (Stickland reaction): 19, 20
- pentose phosphate pathway (non-oxidative branch) II: 19, 7
- L-methionine biosynthesis II (plants): 19, 2
- ethylbenzene degradation (anaerobic): 19, 3
- 4-ethylphenol degradation (anaerobic): 19, 3
- fatty acid beta-oxidation (peroxisome, yeast): 19, 3
- 10-cis-heptadecenoyl-CoA degradation (yeast): 19, 3
- 10-trans-heptadecenoyl-CoA degradation (reductase-dependent, yeast): 19, 3
- 10-trans-heptadecenoyl-CoA degradation (MFE-dependent, yeast): 19, 3
- 9-cis, 11-trans-octadecadienoyl-CoA degradation (isomerase-dependent, yeast): 19, 3
- jasmonic acid biosynthesis: 19, 3
- L-methionine degradation III: 18, 12
- pyruvate fermentation to ethanol II: 18, 12
- UTP and CTP dephosphorylation I: 18, 27
- guanine and guanosine salvage: 18, 6
- gluconeogenesis III: 18, 10
- L-tyrosine degradation V (Stickland reaction): 18, 19
- PWY-8017-2: 18, 19
- phenylethylamine degradation I: 18, 1
- L-tryptophan degradation VI (via tryptamine): 18, 1
- melatonin degradation II: 18, 1
- NAD salvage pathway III (to nicotinamide riboside): 17, 4
- UTP and CTP de novo biosynthesis: 17, 4
- guanosine deoxyribonucleotides de novo biosynthesis I: 17, 3
- adenosine deoxyribonucleotides de novo biosynthesis: 17, 3
- anaerobic energy metabolism (invertebrates, cytosol): 17, 10
- ethanol degradation I: 17, 6
- acetaldehyde biosynthesis I: 17, 6
- L-valine degradation I: 17, 17
- L-isoleucine biosynthesis II: 16, 12
- nucleoside and nucleotide degradation (archaea): 16, 3
- ppGpp biosynthesis: 16, 2
- purine deoxyribonucleosides salvage: 16, 2
- ethylmalonyl-CoA pathway: 16, 13
- beta-alanine biosynthesis II: 16, 11
- folate transformations II: 16, 8
- purine ribonucleosides degradation: 16, 5
- PWY-8440: 16, 8
- peptidoglycan recycling I: 15, 6
- pyrimidine deoxyribonucleotides dephosphorylation: 15, 2
- 3-hydroxypropanoate cycle: 15, 13
- pyrimidine deoxyribonucleotide phosphorylation: 15, 3
- adenine and adenosine salvage I: 15, 6
- Entner-Doudoroff pathway II (non-phosphorylative): 15, 5
- Entner-Doudoroff pathway III (semi-phosphorylative): 15, 10
- L-glutamate degradation XI (reductive Stickland reaction): 15, 11
- seleno-amino acid biosynthesis (plants): 15, 5
- starch biosynthesis: 15, 9
- N10-formyl-tetrahydrofolate biosynthesis: 15, 7
- FOLATE-SYN-GS1: 15, 4
- LNT-DEGRADATION: 15, 10
- C4 photosynthetic carbon assimilation cycle, PEPCK type: 14, 12
- CMP phosphorylation: 14, 3
- purine nucleobases degradation II (anaerobic): 14, 10
- hypoglycin biosynthesis: 14, 8
- PWY-8425: 14, 12
- methylaspartate cycle: 14, 9
- PEPTIDOGLYCANSYN-PWY2: 14, 11
- L-lysine biosynthesis IV: 14, 7
- D-galactose degradation I (Leloir pathway): 14, 5
- 4-hydroxybenzoate biosynthesis I (eukaryotes): 14, 7
- pentose phosphate pathway (non-oxidative branch): 14, 6
- xyloglucan degradation II (exoglucanase): 14, 0
- oleate biosynthesis II (animals and fungi): 14, 0
- phosphatidate metabolism, as a signaling molecule: 14, 1
- type I lipoteichoic acid biosynthesis (S. aureus): 14, 1
- C4 photosynthetic carbon assimilation cycle, NAD-ME type: 13, 12
- UDP-N-acetyl-D-galactosamine biosynthesis II: 13, 6
- formaldehyde assimilation I (serine pathway): 13, 11
- reductive TCA cycle II: 13, 8
- glutathione degradation (DUG pathway-yeast): 13, 7
- methylerythritol phosphate pathway I: 13, 7
- methylerythritol phosphate pathway II: 13, 7
- xanthine and xanthosine salvage: 13, 6
- adenine and adenosine salvage V: 13, 3
- purine deoxyribonucleosides degradation II: 13, 3
- purine deoxyribonucleosides degradation I: 13, 3
- gallate degradation III (anaerobic): 12, 12
- 4-aminobutanoate degradation V: 12, 14
- L-lysine biosynthesis V: 12, 6
- sucrose degradation III (sucrose invertase): 12, 5
- UDP-N-acetyl-D-glucosamine biosynthesis II: 12, 4
- reductive TCA cycle I: 12, 2
- leukotriene biosynthesis: 12, 5
- peptido-conjugates in tissue regeneration biosynthesis: 12, 5
- sucrose degradation II (sucrose synthase): 12, 4
- sucrose degradation IV (sucrose phosphorylase): 12, 4
- 4-methylcatechol degradation (ortho cleavage): 12, 4
- muropeptide degradation: 12, 2
- starch degradation V: 12, 4
- salinosporamide A biosynthesis: 12, 4
- fatty acid biosynthesis initiation I: 12, 10
- NAD phosphorylation and dephosphorylation: 11, 2
- reductive glycine pathway of autotrophic CO2 fixation: 11, 6
- polyhydroxybutanoate biosynthesis: 11, 8
- coenzyme B biosynthesis: 11, 3
- UMP biosynthesis II: 11, 10
- tropane alkaloids biosynthesis: 11, 5
- sucrose degradation V (sucrose alpha-glucosidase): 11, 7
- uracil degradation I (reductive): 11, 9
- thymine degradation: 11, 9
- pentose phosphate pathway (partial): 11, 2
- L-leucine degradation I: 11, 16
- succinate fermentation to butanoate: 11, 17
- arsenic detoxification (mammals): 11, 3
- fluoroacetate and fluorothreonine biosynthesis: 11, 3
- 4-chlorocatechol degradation: 11, 1
- 3-chlorocatechol degradation I (ortho): 11, 1
- 4,5-dichlorocatechol degradation: 11, 1
- 5-chloro-3-methyl-catechol degradation: 11, 1
- chlorosalicylate degradation: 11, 1
- 2,4-dichlorotoluene degradation: 11, 1
- 2,5-dichlorotoluene degradation: 11, 1
- 3,4-dichlorotoluene degradation: 11, 1
- 3-chlorocatechol degradation II (ortho): 11, 1
- flavin biosynthesis I (bacteria and plants): 10, 5
- NAD/NADP-NADH/NADPH cytosolic interconversion (yeast): 10, 3
- S-adenosyl-L-methionine salvage I: 10, 4
- PWY-6151-GS: 10, 4
- adenine salvage: 10, 4
- L-glutamine biosynthesis III: 10, 5
- glycine biosynthesis II: 10, 4
- glycine cleavage: 10, 4
- UDP-N-acetylmuramoyl-pentapeptide biosynthesis II (lysine-containing): 10, 9
- UDP-N-acetylmuramoyl-pentapeptide biosynthesis I (meso-diaminopimelate containing): 10, 9
- TCA cycle IV (2-oxoglutarate decarboxylase): 10, 6
- TCA cycle II (plants and fungi): 10, 4
- TCA cycle III (animals): 10, 4
- acrylate degradation: 10, 5
- propanoyl-CoA degradation II: 10, 5
- L-cysteine biosynthesis III (from L-homocysteine): 10, 3
- tetrahydrofolate biosynthesis: 10, 3
- dTMP de novo biosynthesis (mitochondrial): 10, 1
- glycogen biosynthesis I (from ADP-D-Glucose): 10, 7
- dTDP-L-rhamnose biosynthesis: 10, 8
- L-leucine biosynthesis: 10, 7
- BAI-PWY: 10, 6
- starch degradation I: 9, 2
- flavin biosynthesis III (fungi): 9, 5
- EXC-STARCH-N27: 9, 25
- NAD salvage pathway I (PNC VI cycle): 9, 6
- glyoxylate assimilation: 9, 9
- NAD de novo biosynthesis I (from aspartate): 9, 5
- L-proline biosynthesis I: 9, 3
- L-arginine biosynthesis II (acetyl cycle): 9, 9
- L-arginine degradation X (arginine monooxygenase pathway): 9, 2
- indole-3-acetate biosynthesis II: 9, 4
- TCA cycle VIII (Chlamydia): 9, 5
- TCA cycle V (2-oxoglutarate synthase): 9, 2
- TCA cycle I (prokaryotic): 9, 2
- L-tryptophan degradation IV (via indole-3-lactate): 9, 4
- starch degradation III: 9, 4
- anandamide biosynthesis I: 9, 1
- pyrimidine deoxyribonucleosides degradation: 9, 3
- phosphatidylcholine biosynthesis II: 9, 2
- di-trans,poly-cis-undecaprenyl phosphate biosynthesis: 9, 3
- PWY66-429: 9, 9
- pyruvate fermentation to (R)-acetoin I: 8, 11
- pyruvate fermentation to (S)-acetoin: 8, 7
- pyruvate decarboxylation to acetyl CoA: 8, 10
- chitin degradation II (Vibrio): 8, 1
- chitin degradation III (Serratia): 8, 1
- peptidoglycan recycling II: 8, 1
- NAD(P)/NADPH interconversion: 8, 4
- L-citrulline biosynthesis: 8, 6
- stachyose degradation: 8, 2
- glucose and glucose-1-phosphate degradation: 8, 3
- trehalose degradation V: 8, 3
- GDP-glucose biosynthesis: 8, 3
- partial TCA cycle (obligate autotrophs): 8, 2
- sulfolactate degradation III: 8, 6
- coenzyme M biosynthesis II: 8, 7
- UDP-N-acetyl-D-glucosamine biosynthesis I: 8, 3
- L-lysine biosynthesis I: 8, 9
- L-lysine biosynthesis II: 8, 16
- L-lysine biosynthesis VI: 8, 8
- glutathione-mediated detoxification I: 8, 6
- glutathione-mediated detoxification II: 8, 6
- felinine and 3-methyl-3-sulfanylbutan-1-ol biosynthesis: 8, 6
- UMP biosynthesis I: 8, 9
- UMP biosynthesis III: 8, 10
- UDP-N-acetylmuramoyl-pentapeptide biosynthesis III (meso-diaminopimelate containing): 8, 7
- TRPSYN-PWY2: 8, 8
- formaldehyde oxidation I: 8, 3
- hydrogen sulfide biosynthesis II (mammalian): 8, 3
- glucosylglycerol biosynthesis: 8, 5
- folate transformations I: 8, 7
- L-leucine degradation IV (Stickland reaction): 8, 11
- PWY-8448: 8, 1
- TCA cycle VII (acetate-producers): 8, 7
- phenylpropanoid biosynthesis: 8, 4
- catechol degradation to beta-ketoadipate: 8, 1
- bile acid 7alpha-dehydroxylation: 8, 6
- iso-bile acids biosynthesis I: 8, 2
- bile acid 7beta-dehydroxylation: 8, 6
- bile acids 3-O-epimerization: 8, 2
- pyruvate fermentation to (R)-acetoin II: 7, 6
- flavin biosynthesis II (archaea): 7, 5
- poly(ribitol phosphate) wall teichoic acid biosynthesis I (B. subtilis): 7, 25
- poly(ribitol phosphate) wall teichoic acid biosynthesis II (S. aureus): 7, 25
- poly(3-O-beta-D-glucopyranosyl-N-acetylgalactosamine 1-phosphate) wall teichoic acid biosynthesis: 7, 25
- poly(glycerol phosphate) wall teichoic acid biosynthesis: 7, 25
- NAD salvage pathway II (PNC IV cycle): 7, 5
- NAD salvage pathway V (PNC V cycle): 7, 4
- 2-oxoisovalerate decarboxylation to isobutanoyl-CoA: 7, 4
- 2-oxoglutarate decarboxylation to succinyl-CoA: 7, 4
- (S)-lactate fermentation to propanoate, acetate and hydrogen: 7, 13
- L-isoleucine biosynthesis V: 7, 1
- L-arginine biosynthesis III (via N-acetyl-L-citrulline): 7, 8
- D-galactose detoxification: 7, 2
- indole-3-acetate biosynthesis III (bacteria): 7, 1
- indole-3-acetate biosynthesis IV (bacteria): 7, 1
- acrylonitrile degradation I: 7, 1
- L-aspartate degradation I: 7, 5
- L-aspartate biosynthesis: 7, 5
- L-glutamate degradation II: 7, 5
- L-aspartate degradation II: 7, 5
- (R)-cysteate degradation: 7, 5
- L-lysine biosynthesis III: 7, 7
- L-lysine degradation X: 7, 4
- THRBIOSYN-GS: 7, 4
- photorespiration: 7, 8
- photorespiration II: 7, 9
- photorespiration III: 7, 8
- L-tryptophan biosynthesis: 7, 8
- rosmarinic acid biosynthesis I: 7, 8
- ethylene glycol biosynthesis (engineered): 7, 6
- glucosinolate biosynthesis from homomethionine: 7, 1
- glucosinolate biosynthesis from phenylalanine: 7, 1
- glucosinolate biosynthesis from tryptophan: 7, 1
- glucosinolate biosynthesis from tyrosine: 7, 1
- S-(6-hydroxy-4-methylhexan-4-yl)-L-cysteinylglycine degradation: 7, 1
- glucosinolate biosynthesis from dihomomethionine: 7, 1
- glucosinolate biosynthesis from trihomomethionine: 7, 1
- glucosinolate biosynthesis from tetrahomomethionine: 7, 1
- glucosinolate biosynthesis from pentahomomethionine: 7, 1
- glucosinolate biosynthesis from hexahomomethionine: 7, 1
- folate polyglutamylation: 7, 3
- CDP-6-deoxy-D-gulose biosynthesis: 7, 4
- glycogen biosynthesis III (from alpha-maltose 1-phosphate): 7, 4
- phosphatidylcholine biosynthesis I: 7, 1
- plasmalogen biosynthesis I (aerobic): 7, 1
- L-histidine degradation III: 7, 15
- PWY-8187: 7, 2
- glyoxylate cycle: 7, 2
- TCA cycle VI (Helicobacter): 7, 2
- L-arabinose degradation I: 7, 5
- (aminomethyl)phosphonate degradation: 6, 4
- glyphosate degradation III: 6, 4
- NAD phosphorylation and transhydrogenation: 6, 1
- PWY-8148: 6, 1
- NAD de novo biosynthesis IV (anaerobic): 6, 4
- NAD de novo biosynthesis III: 6, 4
- adenine and adenosine salvage II: 6, 5
- autoinducer AI-2 biosynthesis I: 6, 2
- autoinducer AI-2 biosynthesis II (Vibrio): 6, 2
- methylglyoxal degradation VI: 6, 5
- glycine betaine degradation I: 6, 3
- mevalonate pathway II (archaea): 6, 6
- isopropanol biosynthesis (engineered): 6, 4
- L-lysine degradation I: 6, 3
- D-xylose degradation IV: 6, 8
- L-cysteine biosynthesis I: 6, 4
- seleno-amino acid detoxification and volatilization I: 6, 2
- L-phenylalanine biosynthesis I: 6, 5
- L-phenylalanine biosynthesis III (cytosolic, plants): 6, 5
- UDP-N-acetyl-D-galactosamine biosynthesis III: 6, 2
- pentose phosphate pathway (oxidative branch) I: 6, 4
- 1,2-propanediol biosynthesis from lactate (engineered): 6, 3
- streptomycin biosynthesis: 6, 3
- biotin-carboxyl carrier protein assembly: 6, 3
- lactose degradation III: 6, 1
- N-acetylneuraminate and N-acetylmannosamine degradation II: 6, 2
- L-arginine degradation VI (arginase 2 pathway): 6, 1
- L-proline biosynthesis III: 6, 1
- chorismate biosynthesis from 3-dehydroquinate: 6, 6
- FUCDEGRA-NP: 6, 5
- pyridoxal 5'-phosphate biosynthesis I: 6, 4
- choline biosynthesis III: 6, 1
- cob(II)yrinate a,c-diamide biosynthesis II (late cobalt incorporation): 6, 3
- cob(II)yrinate a,c-diamide biosynthesis I (early cobalt insertion): 6, 4
- bile acid biosynthesis, neutral pathway: 6, 3
- ISOBILE-BIOSYN: 6, 2
- adenosylcobalamin biosynthesis from adenosylcobinamide-GDP I: 6, 2
- adeninyl adenosylcobamide biosynthesis from adenosylcobinamide-GDP: 6, 2
- 2-methyladeninyl adenosylcobamide biosynthesis from adenosylcobinamide-GDP: 6, 2
- 5-methoxy-6-methylbenzimidazolyl adenosylcobamide biosynthesis from adenosylcobinamide-GDP: 6, 2
- 5-methoxybenzimidazolyl adenosylcobamide biosynthesis from adenosylcobinamide-GDP: 6, 2
- 5-methylbenzimidazolyl adenosylcobamide biosynthesis from adenosylcobinamide-GDP: 6, 2
- 5-hydroxybenzimidazolyl adenosylcobamide biosynthesis from adenosylcobinamide-GDP: 6, 2
- benzimidazolyl adenosylcobamide biosynthesis from adenosylcobinamide-GDP: 6, 2
- acyl-[acyl-carrier protein] thioesterase pathway: 6, 2
- palmitoleate biosynthesis II (plants and bacteria): 6, 2
- mycobacterial sulfolipid biosynthesis: 6, 2
- phosphate acquisition: 5, 1
- adenosine ribonucleotides de novo biosynthesis: 5, 3
- C4 photosynthetic carbon assimilation cycle, NADP-ME type: 5, 7
- NAD biosynthesis from 2-amino-3-carboxymuconate semialdehyde: 5, 3
- reductive monocarboxylic acid cycle: 5, 1
- chitin degradation to ethanol: 5, 5
- L-threonine degradation V: 5, 5
- glycine betaine degradation III: 5, 2
- L-lysine fermentation to acetate and butanoate: 5, 9
- lactate fermentation to acetate, CO2 and hydrogen (Desulfovibrionales): 5, 2
- cis-genanyl-CoA degradation: 5, 5
- pyruvate fermentation to acetone: 5, 3
- isoprene biosynthesis II (engineered): 5, 5
- mevalonate pathway IV (archaea): 5, 5
- mevalonate pathway I: 5, 5
- L-Ndelta-acetylornithine biosynthesis: 5, 3
- ammonia assimilation cycle III: 5, 4
- L-asparagine biosynthesis III (tRNA-dependent): 5, 6
- purine nucleobases degradation I (anaerobic): 5, 9
- nicotine biosynthesis: 5, 3
- incomplete reductive TCA cycle: 5, 0
- toxoflavin biosynthesis: 5, 2
- L-arabinose degradation IV: 5, 9
- crotonyl-CoA/ethylmalonyl-CoA/hydroxybutyryl-CoA cycle (engineered): 5, 5
- L-arginine biosynthesis IV (archaebacteria): 5, 6
- ARGSYN-SUCC-PWY: 5, 7
- phosphinothricin tripeptide biosynthesis: 5, 2
- phosalacine biosynthesis: 5, 2
- L-phenylalanine biosynthesis II: 5, 5
- myo-inositol degradation I: 5, 5
- beta-alanine degradation II: 5, 1
- mannitol cycle: 5, 2
- D-sorbitol degradation I: 5, 6
- chitin derivatives degradation: 5, 4
- GDP-mannose biosynthesis: 5, 2
- PWY-8359: 5, 7
- pyruvate fermentation to propanoate II (acrylate pathway): 5, 13
- UDP-alpha-D-glucose biosynthesis I: 5, 2
- diethylphosphate degradation: 5, 1
- glycerophosphodiester degradation: 5, 1
- Entner-Doudoroff shunt: 5, 7
- N-acetyl-D-galactosamine degradation: 5, 8
- D-galactosamine and N-acetyl-D-galactosamine degradation: 5, 8
- 5-aminoimidazole ribonucleotide biosynthesis I: 5, 5
- inosine-5'-phosphate biosynthesis I: 5, 4
- inosine-5'-phosphate biosynthesis III: 5, 4
- PHLOROGLUCINOL-DEG-PWY: 5, 1
- phosphopantothenate biosynthesis I: 5, 2
- 1,3-dimethylbenzene degradation to 3-methylbenzoate: 5, 3
- 1,4-dimethylbenzene degradation to 4-methylbenzoate: 5, 3
- 3-chlorotoluene degradation II: 5, 3
- salicin biosynthesis: 5, 3
- toluene degradation to benzoate: 5, 3
- L-threonine degradation III (to methylglyoxal): 5, 4
- N-acetylneuraminate and N-acetylmannosamine degradation I: 5, 2
- dTDP-D-desosamine biosynthesis: 5, 5
- dTDP-N-acetylviosamine biosynthesis: 5, 5
- inulin degradation: 5, 1
- allantoin degradation to ureidoglycolate II (ammonia producing): 5, 8
- thiamine salvage IV (yeast): 5, 3
- cyclopropane fatty acid (CFA) biosynthesis: 5, 1
- sterculate biosynthesis: 5, 1
- starch degradation II: 5, 2
- peptidoglycan maturation (meso-diaminopimelate containing): 5, 4
- urea cycle: 4, 5
- 4-amino-2-methyl-5-diphosphomethylpyrimidine biosynthesis II: 4, 1
- S-adenosyl-L-methionine cycle II: 4, 2
- spermidine biosynthesis I: 4, 2
- 5'-deoxyadenosine degradation II: 4, 1
- protocatechuate degradation I (meta-cleavage pathway): 4, 6
- L-threonine degradation I: 4, 6
- ketogenesis: 4, 4
- mevalonate pathway III (archaea): 4, 3
- PWY-8189: 4, 1
- mycolyl-arabinogalactan-peptidoglycan complex biosynthesis: 4, 2
- trans-4-hydroxy-L-proline degradation I: 4, 9
- L-homoserine biosynthesis: 4, 3
- L-serine biosynthesis II: 4, 7
- L-cysteine biosynthesis VII (from S-sulfo-L-cysteine): 4, 1
- seleno-amino acid detoxification and volatilization III: 4, 1
- L-methionine degradation II: 4, 1
- dimethyl sulfide biosynthesis from methionine: 4, 1
- (S)-reticuline biosynthesis I: 4, 3
- L-tyrosine biosynthesis I: 4, 6
- coumarins biosynthesis (engineered): 4, 5
- beta-alanine degradation I: 4, 2
- serotonin and melatonin biosynthesis: 4, 1
- traumatin and (Z)-3-hexen-1-yl acetate biosynthesis: 4, 4
- erythritol biosynthesis I: 4, 4
- erythritol biosynthesis II: 4, 4
- N-acetylglucosamine degradation I: 4, 3
- D-sorbitol biosynthesis I: 4, 1
- 1,5-anhydrofructose degradation: 4, 1
- sucrose biosynthesis III: 4, 1
- L-cysteine biosynthesis IX (Trichomonas vaginalis): 4, 4
- putrescine degradation I: 4, 3
- acrylate degradation II: 4, 4
- glycine betaine degradation II (mammalian): 4, 2
- 2'-deoxy-alpha-D-ribose 1-phosphate degradation: 4, 4
- 4-deoxy-L-threo-hex-4-enopyranuronate degradation: 4, 7
- 3,6-anhydro-alpha-L-galactopyranose degradation: 4, 7
- sedoheptulose bisphosphate bypass: 4, 2
- 5-aminoimidazole ribonucleotide biosynthesis II: 4, 4
- IMPSYN-HIGH-HCO3: 4, 3
- L-alanine biosynthesis I: 4, 2
- L-valine degradation III (oxidative Stickland reaction): 4, 1
- PWY-8184: 4, 1
- L-leucine degradation V (oxidative Stickland reaction): 4, 1
- mono-trans, poly-cis decaprenyl phosphate biosynthesis: 4, 2
- all-trans-farnesol biosynthesis: 4, 1
- bisabolene biosynthesis (engineered): 4, 1
- nicotinate degradation III: 4, 5
- rosmarinic acid biosynthesis II: 4, 1
- tetrahydrofolate biosynthesis II: 4, 2
- ethylene glycol degradation: 4, 4
- L-lactaldehyde degradation (anaerobic): 4, 4
- 2,5-xylenol and 3,5-xylenol degradation: 4, 5
- phenyl adenosylcobamide biosynthesis from adenosylcobinamide-GDP: 4, 1
- 4-methylphenyl adenosylcobamide biosynthesis from adenosylcobinamide-GDP: 4, 1
- adenosylcobalamin biosynthesis from adenosylcobinamide-GDP II: 4, 1
- thiazole component of thiamine diphosphate biosynthesis I: 4, 4
- THIAZOLE-SYN-GS1: 4, 4
- diacylglycerol biosynthesis (PUFA enrichment in oilseed): 4, 0
- ricinoleate biosynthesis: 4, 0
- anandamide biosynthesis II: 4, 0
- palmitoyl ethanolamide biosynthesis: 4, 0
- sulfoquinovose degradation I: 4, 6
- superoxide radicals degradation: 3, 1
- methanol oxidation to formaldehyde IV: 3, 1
- PWY2: 3, 1
- tetrapyrrole biosynthesis I (from glutamate): 3, 3
- UTP and CTP dephosphorylation II: 3, 25
- ATP biosynthesis: 3, 24